One subsystem of model_updatedBiggDatabase (BioSystemsUM/bit-analysis), a genome-scale metabolic model of an organism or community that the file does not name: 514 reactions and 1 gene (part 1 of 3).
The model file names no subsystems; reactions are grouped by the subsystem or pathway that their identifiers have in BiGG, VMH, KEGG or MetaCyc, so a group may be only a fragment of its pathway.

- LPS6 14 ST e Periplasmic lipopolysaccharide group O:6 14 with a short O antigen polysaccharide [extracellular space] → LPS6_14_ST_e_Periplasmic lipopolysaccharide group O:6 14 with a short O antigen polysaccharide_C300H527N7O196P4 [outside]. LPS6 14 ST e⇌, no gene assigned.
- Lpipecol e L-pipecolic acid; piperidine-2-carboxylic acid [extracellular space] ⇌ Lpipecol c L-pipecolic acid; piperidine-2-carboxylic acid [cytosol]. Lpipecol e⇌Lpipecol c, no gene assigned.
- fe2 m Fe2+ mitochondria [mitochondria] ⇌ fe2 c Fe2+ mitochondria [cytosol]. fe2 m⇌fe2 c, no gene assigned.
- gdp e GDP C10H12N5O11P2 [extracellular space] → gdp_e_GDP C10H12N5O11P2_C10H12N5O11P2 [outside]. gdp_e⇌, no gene assigned.
- dag pf 18 2 20 4 c Diacylglycerol(plasmodium,C18:2,C20:4) [cytosol] ⇌ dag pf 18 2 20 4 g Diacylglycerol(plasmodium,C18:2,C20:4) [golgi apparatus]. dag pf 18 2 20 4 c⇌dag pf 18 2 20 4 g, no gene assigned.
- o2 e O2 O2 [extracellular space] ⇌ o2 c O2 O2 [cytosol]. o2 e⇌o2 c, no gene assigned.
- hdcea e Hexadecenoate (n-C16:1) [extracellular space] → hdcea_e_Hexadecenoate (n-C16:1)_C16H29O2 [outside]. hdcea_e⇌, no gene assigned.
- glyclt e Glycolate C2H3O3 [extracellular space] → glyclt_e_Glycolate C2H3O3_C2H3O3 [outside]. glyclt_e⇌, no gene assigned.
- amet c S-Adenosyl-L-methionine [cytosol] ⇌ amet g S-Adenosyl-L-methionine [golgi apparatus]. amet c⇌amet g, no gene assigned.
- imp e IMP C10H11N4O8P [extracellular space] → imp_e_IMP C10H11N4O8P_C10H11N4O8P [outside]. imp_e⇌, no gene assigned.
- cys L p L-Cysteine [periplasm] + atp c ATP C10H12N5O13P3 [cytosol] + h2o c H2O H2O [cytosol] → pi c Phosphate [cytosol] + adp c ADP C10H12N5O10P2 [cytosol] + h c H+ [cytosol] + cys L c L-Cysteine [cytosol]. atp c+h2o c+cys L p→adp c+cys L c+h c+pi c (EC 3.6.3.21), no gene assigned.
- guln L p L-gulonate [periplasm] + h p H+ [periplasm] ⇌ h c H+ [cytosol] + guln L c L-gulonate [cytosol]. h p+guln L p⇌h c+guln L c, no gene assigned.
- pyr p Pyruvate [periplasm] + h p H+ [periplasm] ⇌ h c H+ [cytosol] + pyr c Pyruvate [cytosol]. h p+pyr p⇌h c+pyr c, no gene assigned.
- h e H+ [extracellular space] + spmd e Spermidine [extracellular space] ⇌ h c H+ [cytosol] + spmd c Spermidine [cytosol]. h e+spmd e⇌h c+spmd c, no gene assigned.
- h p H+ [periplasm] + ac p Acetate [periplasm] ⇌ ac c Acetate [cytosol] + h c H+ [cytosol]. ac p+h p⇌ac c+h c, no gene assigned.
- ac e Acetate [extracellular space] ⇌ ac c Acetate [cytosol]. ac e⇌ac c, no gene assigned.
- h g H+ [golgi apparatus] ⇌ h c H+ [cytosol]. h g⇌h c, no gene assigned.
- 4 h c H+ [cytosol] + adp m ADP C10H12N5O10P2 [mitochondria] + pi m Phosphate [mitochondria] → atp m ATP C10H12N5O13P3 [mitochondria] + h2o m H2O H2O [mitochondria] + 3 h m H+ [mitochondria]. 4.0h c+adp m+pi m→atp m+h2o m+3.0h m (EC 3.6.3.14), no gene assigned.
- etoh p Ethanol [periplasm] + h p H+ [periplasm] ⇌ etoh c Ethanol [cytosol] + h c H+ [cytosol]. etoh p+h p⇌etoh c+h c, no gene assigned.
- pacald p Phenylacetaldehyde [periplasm] + h p H+ [periplasm] ⇌ h c H+ [cytosol] + pacald c Phenylacetaldehyde [cytosol]. h p+pacald p⇌h c+pacald c, no gene assigned.
- 2 h c H+ [cytosol] + mg2 p Magnesium [periplasm] ⇌ mg2 c Magnesium [cytosol] + 2 h p H+ [periplasm]. 2.0h c+mg2 p⇌mg2 c+2.0h p, no gene assigned.
- h p H+ [periplasm] + feoxam un c Ferroxamine minus Fe(3) [cytosol] → h c H+ [cytosol] + feoxam un p Ferroxamine minus Fe(3) [periplasm]. feoxam un c+h p→h c+feoxam un p, no gene assigned.
- feoxam un p Ferroxamine minus Fe(3) [periplasm] + h p H+ [periplasm] → h c H+ [cytosol] + feoxam un e Ferroxamine minus Fe(3) [extracellular space]. feoxam un p+h p→h c+feoxam un e, no gene assigned.
- feoxam un e Ferroxamine minus Fe(3) [extracellular space] → feoxam_un_e_Ferroxamine minus Fe(3)_C25H46N6O8 [outside]. feoxam un e⇌, no gene assigned.
- hxa p Hexanoate (n-C6:0) [periplasm] + h p H+ [periplasm] ⇌ hxa c Hexanoate (n-C6:0) [cytosol] + h c H+ [cytosol]. h p+hxa p⇌h c+hxa c, no gene assigned.
- h e H+ [extracellular space] + succ e Succinate [extracellular space] ⇌ h c H+ [cytosol] + succ c Succinate [cytosol]. h e+succ e⇌h c+succ c, no gene assigned.
- h e H+ [extracellular space] + ptrc e Putrescine [extracellular space] ⇌ h c H+ [cytosol] + ptrc c Putrescine [cytosol]. h e+ptrc e⇌h c+ptrc c, no gene assigned.
- succ m Succinate [mitochondria] ⇌ succ c Succinate [cytosol]. succ m⇌succ c, no gene assigned.
- succ c Succinate [cytosol] + h p H+ [periplasm] → h c H+ [cytosol] + succ p Succinate [periplasm]. succ c+h p→h c+succ p, no gene assigned.
- fe3hox un p Fe(III)hydoxamate, unloaded [periplasm] + h p H+ [periplasm] → h c H+ [cytosol] + fe3hox un e Fe(III)hydoxamate, unloaded [extracellular space]. fe3hox un p+h p→h c+fe3hox un e, no gene assigned.
- fe3hox un e Fe(III)hydoxamate, unloaded [extracellular space] → fe3hox_un_e_Fe(III)hydoxamate, unloaded_C9H18O6N3 [outside]. fe3hox un e⇌, no gene assigned.
- h p H+ [periplasm] + cpgn un p Coprogen unloaded (no Fe(III)) [periplasm] → h c H+ [cytosol] + cpgn un e Coprogen unloaded (no Fe(III)) [extracellular space]. cpgn un p+h p→h c+cpgn un e, no gene assigned.
- cpgn un e Coprogen unloaded (no Fe(III)) [extracellular space] → cpgn_un_e_Coprogen unloaded (no Fe(III))_C35H52N6O13 [outside]. cpgn un e⇌, no gene assigned.
- h p H+ [periplasm] + dxyl p 1-deoxy-D-xylulose [periplasm] → h c H+ [cytosol] + dxyl c 1-deoxy-D-xylulose [cytosol]. h p+dxyl p→dxyl c+h c, no gene assigned.
- h p H+ [periplasm] + fe3hox un c Fe(III)hydoxamate, unloaded [cytosol] → h c H+ [cytosol] + fe3hox un p Fe(III)hydoxamate, unloaded [periplasm]. fe3hox un c+h p→h c+fe3hox un p, no gene assigned.
- h p H+ [periplasm] + cpgn un c Coprogen unloaded (no Fe(III)) [cytosol] → h c H+ [cytosol] + cpgn un p Coprogen unloaded (no Fe(III)) [periplasm]. cpgn un c+h p→h c+cpgn un p, no gene assigned.
- arbtn fe3 e Aerobactin [extracellular space] + h p H+ [periplasm] → h c H+ [cytosol] + arbtn fe3 p Aerobactin [periplasm]. arbtn fe3 e+h p→h c+arbtn fe3 p, no gene assigned.
- h p H+ [periplasm] + fecrm un p Ferrichrome minus Fe(III) [periplasm] → h c H+ [cytosol] + fecrm un e Ferrichrome minus Fe(III) [extracellular space]. fecrm un p+h p→h c+fecrm un e, no gene assigned.
- fecrm un e Ferrichrome minus Fe(III) [extracellular space] → fecrm_un_e_Ferrichrome minus Fe(III)_C27H42N9O12 [outside]. fecrm un e⇌, no gene assigned.
- thym c Thymine C5H6N2O2 [cytosol] + h p H+ [periplasm] → h c H+ [cytosol] + thym p Thymine C5H6N2O2 [periplasm]. thym c+h p→h c+thym p, no gene assigned.
- arbtn p Aerobactin minus Fe3 [periplasm] + h p H+ [periplasm] → h c H+ [cytosol] + arbtn e Aerobactin minus Fe3 [extracellular space]. arbtn p+h p→h c+arbtn e, no gene assigned.
- arbtn e Aerobactin minus Fe3 [extracellular space] → arbtn_e_Aerobactin minus Fe3_C22H33N4O13 [outside]. arbtn_e⇌, no gene assigned.
- h p H+ [periplasm] + 23dappa p 2,3-diaminopropionate [periplasm] → h c H+ [cytosol] + 23dappa c 2,3-diaminopropionate [cytosol]. 23dappa p+h p→23dappa c+h c, no gene assigned.
- salchs4 p Salmochelin-S4 [periplasm] + h p H+ [periplasm] → h c H+ [cytosol] + salchs4 e Salmochelin-S4 [extracellular space]. h p+salchs4 p→h c+salchs4 e, no gene assigned.
- h p H+ [periplasm] + 23dhb p 2,3-Dihydroxybenzoate [periplasm] → h c H+ [cytosol] + 23dhb c 2,3-Dihydroxybenzoate [cytosol]. h p+23dhb p→23dhb c+h c, no gene assigned.
- fecrm un c Ferrichrome minus Fe(III) [cytosol] + h p H+ [periplasm] → h c H+ [cytosol] + fecrm un p Ferrichrome minus Fe(III) [periplasm]. fecrm un c+h p→h c+fecrm un p, no gene assigned.
- arbtn c Aerobactin minus Fe3 [cytosol] + h p H+ [periplasm] → h c H+ [cytosol] + arbtn p Aerobactin minus Fe3 [periplasm]. arbtn c+h p→h c+arbtn p, no gene assigned.
- gacpail pf 18 0 18 1 16 0 c Glucosaminyl-acylphosphatidyl inositol(plasmodium,C18:0,C18:1,inositol-C16:0) [cytosol] → gacpail pf 18 0 18 1 16 0 r Glucosaminyl-acylphosphatidyl inositol(plasmodium,C18:0,C18:1,inositol-C16:0) [endoplasmic reticulum]. gacpail pf 18 0 18 1 16 0 c→gacpail pf 18 0 18 1 16 0 r, no gene assigned.
- lcts e Lactose C12H22O11 [extracellular space] → lcts_e_Lactose C12H22O11_C12H22O11 [outside]. lcts_e⇌, no gene assigned.
- mthgxl c Methylglyoxal [cytosol] ⇌ mthgxl e Methylglyoxal [extracellular space]. mthgxl c⇌mthgxl e, encoded by WP_004572853.
- ocdca e Octadecanoate (n-C18:0) [extracellular space] → ocdca_e_Octadecanoate (n-C18:0)_C18H35O2 [outside]. ocdca_e⇌, no gene assigned.
- nad c Nicotinamide adenine dinucleotide [cytosol] ⇌ nad h Nicotinamide adenine dinucleotide [chloroplast]. nad c⇌nad h, no gene assigned.
- 3gmp e Guanosine 3 phosphate C10H12N5O8P [extracellular space] → 3gmp_e_Guanosine 3 phosphate C10H12N5O8P_C10H12N5O8P [outside]. 3gmp_e⇌, no gene assigned.
- ocdcea e Octadecenoate (n-C18:1) [extracellular space] ⇌ ocdcea c Octadecenoate (n-C18:1) [cytosol]. ocdcea e⇌ocdcea c, no gene assigned.
- fe3dhbzs3 e 2-3-dihydroxybenzoylserine trimer-Fe-III [extracellular space] → fe3dhbzs3_e_2-3-dihydroxybenzoylserine trimer-Fe-III_C30FeH29N3O16 [outside]. fe3dhbzs3_e⇌, no gene assigned.
- pchol pf 16 0 18 2 c Phosphatidyl choline(plasmodium,C16:0,C18:2) [cytosol] ⇌ pchol pf 16 0 18 2 g Phosphatidyl choline(plasmodium,C16:0,C18:2) [golgi apparatus]. pchol pf 16 0 18 2 c⇌pchol pf 16 0 18 2 g, no gene assigned.
- ribflv e Riboflavin C17H20N4O6 [extracellular space] ⇌ ribflv_e_Riboflavin C17H20N4O6_C17H20N4O6 [outside]. ribflv_e⇌, no gene assigned.
- dxyl5p c 1-deoxy-D-xylulose 5-phosphate [cytosol] ⇌ dxyl5p_c_1-deoxy-D-xylulose 5-phosphate_C5H9O7P [outside]. dxyl5p_c⇌, no gene assigned.
- asn L p L-Asparagine [periplasm] + atp c ATP C10H12N5O13P3 [cytosol] + h2o c H2O H2O [cytosol] → pi c Phosphate [cytosol] + adp c ADP C10H12N5O10P2 [cytosol] + h c H+ [cytosol] + asn L c L-Asparagine [cytosol]. atp c+h2o c+asn L p→adp c+asn L c+h c+pi c, no gene assigned.
- dag pf 20 4 18 2 c Diacylglycerol(plasmodium,C20:4,C18:2) [cytosol] ⇌ dag pf 20 4 18 2 g Diacylglycerol(plasmodium,C20:4,C18:2) [golgi apparatus]. dag pf 20 4 18 2 c⇌dag pf 20 4 18 2 g, no gene assigned.
- nac e Nicotinate [extracellular space] ⇌ nac c Nicotinate [cytosol]. nac e⇌nac c, no gene assigned.
- dag pf 18 1 18 2 r Diacylglycerol(plasmodium,C18:1,C18:2) [endoplasmic reticulum] ⇌ dag pf 18 1 18 2 c Diacylglycerol(plasmodium,C18:1,C18:2) [cytosol]. dag pf 18 1 18 2 r⇌dag pf 18 1 18 2 c, no gene assigned.
- dag pf 18 1 18 2 c Diacylglycerol(plasmodium,C18:1,C18:2) [cytosol] ⇌ dag pf 18 1 18 2 g Diacylglycerol(plasmodium,C18:1,C18:2) [golgi apparatus]. dag pf 18 1 18 2 c⇌dag pf 18 1 18 2 g, no gene assigned.
- 4ahmmp e 4-Amino-5-hydroxymethyl-2-methylpyrimidine [extracellular space] ⇌ 4ahmmp c 4-Amino-5-hydroxymethyl-2-methylpyrimidine [cytosol]. 4ahmmp e⇌4ahmmp c, no gene assigned.
- metsox R L p L-methionine-R-sulfoxide [periplasm] + atp c ATP C10H12N5O13P3 [cytosol] + h2o c H2O H2O [cytosol] → pi c Phosphate [cytosol] + adp c ADP C10H12N5O10P2 [cytosol] + h c H+ [cytosol] + metsox R L c L-methionine-R-sulfoxide [cytosol]. atp c+h2o c+metsox R L p→adp c+h c+metsox R L c+pi c, no gene assigned.
- pail345p pf 18 0 18 1 c Phosphatidylinositol 3,4,5-trisphosphate(plasmodium,C18:0,C18:1) [cytosol] → pail345p_pf_18_0_18_1_c_Phosphatidylinositol 3,4,5-trisphosphate(plasmodium,C18:0,C18:1)_C45H81O22P4 [outside]. pail345p pf 18 0 18 1 c⇌, no gene assigned.
- LPS30 VL e Periplasmic lipopolysaccharide group O:30 with a very long O antigen polysaccharide [extracellular space] → LPS30_VL_e_Periplasmic lipopolysaccharide group O:30 with a very long O antigen polysaccharide_C2970H5292N202O1896P4 [outside]. LPS30 VL e⇌, no gene assigned.
- LPS11 VL e Extracellular lipopolysaccharide group O:11 with a very long O antigen polysaccharide [extracellular space] → LPS11_VL_e_Extracellular lipopolysaccharide group O:11 with a very long O antigen polysaccharide_C2770H4992N102O1996P4 [outside]. LPS11 VL e⇌, no gene assigned.
- h2o c H2O H2O [cytosol] ⇌ h2o l H2O H2O [lysosome]. h2o c⇌h2o l, no gene assigned.
- gthrd e Reduced glutathione [extracellular space] → gthrd_e_Reduced glutathione_C10H16N3O6S [outside]. gthrd_e⇌, no gene assigned.
- lac D h D-Lactate [chloroplast] ⇌ lac D c D-Lactate [cytosol]. lac D h⇌lac D c, no gene assigned.
- LPS17 VL e Extracellular lipopolysaccharide group O:17 with a very long O antigen polysaccharide [extracellular space] → LPS17_VL_e_Extracellular lipopolysaccharide group O:17 with a very long O antigen polysaccharide_C2170H3592N2O1596P4 [outside]. LPS17 VL e⇌, no gene assigned.
- LPS38 VL e Periplasmic lipopolysaccharide group O:38 with a very long O antigen polysaccharide [extracellular space] → LPS38_VL_e_Periplasmic lipopolysaccharide group O:38 with a very long O antigen polysaccharide_C3570H6392N202O2596P4 [outside]. LPS38 VL e⇌, no gene assigned.
- LPS13 VL e Extracellular lipopolysaccharide group O:13 with a very long O antigen polysaccharide [extracellular space] → LPS13_VL_e_Extracellular lipopolysaccharide group O:13 with a very long O antigen polysaccharide_C2970H5292N202O1996P4 [outside]. LPS13 VL e⇌, no gene assigned.
- hdca h Hexadecanoate (n-C16:0) [chloroplast] ⇌ hdca c Hexadecanoate (n-C16:0) [cytosol]. hdca h⇌hdca c, no gene assigned.
- hdca e Hexadecanoate (n-C16:0) [extracellular space] ⇌ hdca c Hexadecanoate (n-C16:0) [cytosol]. hdca e⇌hdca c, no gene assigned.
- dmso e Dimethyl sulfoxide [extracellular space] → dmso_e_Dimethyl sulfoxide_C2H6OS [outside]. dmso_e⇌, no gene assigned.
- ocdcea e Octadecenoate (n-C18:1) [extracellular space] → ocdcea_e_Octadecenoate (n-C18:1)_C18H33O2 [outside]. ocdcea_e⇌, no gene assigned. Closed in the default model.
- LPS55 ST p Periplasmic lipopolysaccharide group O:55 with a short O antigen polysaccharide [periplasm] → LPS55_ST_p_Periplasmic lipopolysaccharide group O:55 with a short O antigen polysaccharide_C310H542N12O186P4 [outside]. LPS55 ST p⇌, no gene assigned.
- salchs2 p Salmochelin-S2 [periplasm] → salchs2 e Salmochelin-S2 [extracellular space]. salchs2 p→salchs2 e, no gene assigned.
- LPS41 VL e Extracellular lipopolysaccharide group O:41 with very long O antigen [extracellular space] → LPS41_VL_e_Extracellular lipopolysaccharide group O:41 with very long O antigen_C2970H5292N202O1996P4 [outside]. LPS41 VL e⇌, no gene assigned.
- LPS42 VL e Periplasmic lipopolysaccharide group O:42 with a very long O antigen polysaccharide [extracellular space] → LPS42_VL_e_Periplasmic lipopolysaccharide group O:42 with a very long O antigen polysaccharide_C3570H6392N202O2396P4 [outside]. LPS42 VL e⇌, no gene assigned.
- LPS56 ST p Periplasmic lipopolysaccharide group O:56 with a short O antigen polysaccharide [periplasm] → LPS56_ST_p_Periplasmic lipopolysaccharide group O:56 with a short O antigen polysaccharide_C320H567N17O181P4 [outside]. LPS56 ST p⇌, no gene assigned.
- dag pf 18 2 18 1 c Diacylglycerol(plasmodium,C18:2,C18:1) [cytosol] ⇌ dag pf 18 2 18 1 g Diacylglycerol(plasmodium,C18:2,C18:1) [golgi apparatus]. dag pf 18 2 18 1 c⇌dag pf 18 2 18 1 g, no gene assigned.
- tton e Trithionate [extracellular space] → tton p Trithionate [periplasm]. tton e→tton p, no gene assigned.
- 3cmp e 3 CMP C9H12N3O8P [extracellular space] → 3cmp_e_3 CMP C9H12N3O8P_C9H12N3O8P [outside]. 3cmp_e⇌, no gene assigned.
- cysi L e L Cystine C6H12N2O4S2 [extracellular space] → cysi__L_e_L Cystine C6H12N2O4S2_C6H12N2O4S2 [outside]. cysi L e⇌, no gene assigned.
- tartr L p L-tartrate [periplasm] ⇌ tartr L c L-tartrate [cytosol]. tartr L p⇌tartr L c, no gene assigned.
- atp c ATP C10H12N5O13P3 [cytosol] + h2o c H2O H2O [cytosol] → pi c Phosphate [cytosol] + adp c ADP C10H12N5O10P2 [cytosol] + h e H+ [extracellular space]. atp c+h2o c→adp c+pi c+h e (EC 3.6.3.50, 3.6.3.51, 3.6.3.53, 3.6.3.54, 3.6.3.52, 3.6.1.15, 3.6.3.9, 3.6.3.8, 3.6.3.6, 3.6.3.7, 3.6.3.1, 3.6.3.5, 3.6.3.3, 3.6.3.4, 3.6.3.2, 3.6.3.10, 3.6.3.11, 3.6.3.12, 3.6.3.14, 3.6.3.15, 3.6.3.16, 3.6.3.17, 3.6.3.18, 3.6.3.19, 3.6.4.8, 3.6.4.7, 3.6.4.6, 3.6.4.5, 3.6.4.9, 3.6.3.20, 3.6.4.4, 3.6.3.21, 3.6.4.3, 3.6.3.22, 3.6.4.2, 3.6.4.1, 3.6.3.23, 3.6.3.24, 3.6.3.25, 3.6.3.26, 3.6.3.27, 3.6.3.28, 3.6.3.29, 3.6.3.31, 3.6.3.30, 3.6.3.32, 3.6.3.34, 3.6.3.33, 3.6.3.35, 3.6.3.36, 3.6.3.37, 3.6.3.38, 3.6.3.39, 3.6.1.8, 3.6.1.3, 3.6.3.40, 3.6.3.41, 3.6.4.10, 3.6.3.42, 3.6.3.43, 3.6.4.11, 3.6.1.5, 3.6.3.44, 3.6.4.12, 3.6.4.13, 3.6.3.46, 3.6.3.47, 3.6.3.48, 3.6.3.49), no gene assigned.
- 3ump e 3 UMP C9H11N2O9P [extracellular space] → 3ump_e_3 UMP C9H11N2O9P_C9H11N2O9P [outside]. 3ump_e⇌, no gene assigned.
- o2 c O2 O2 [cytosol] ⇌ o2 m O2 O2 [mitochondria]. o2 c⇌o2 m, no gene assigned.
- nadh c Nicotinamide adenine dinucleotide - reduced [cytosol] → nadh h Nicotinamide adenine dinucleotide - reduced [chloroplast]. nadh c→nadh h, no gene assigned.
- 23dhbzs3 p 2-3-dihydroxybenzoylserine trimer [periplasm] → 23dhbzs3 e 2-3-dihydroxybenzoylserine trimer [extracellular space]. 23dhbzs3 p→23dhbzs3 e, no gene assigned.
- 23dhbzs3 e 2-3-dihydroxybenzoylserine trimer [extracellular space] → 23dhbzs3_e_2-3-dihydroxybenzoylserine trimer_C30H29N3O16 [outside]. 23dhbzs3_e⇌, no gene assigned.
- fe3 e Iron (Fe3+) [extracellular space] ⇌ fe3_e_Iron (Fe3+)_Fe [outside]. fe3_e⇌, no gene assigned.
- pydxn e Pyridoxine [extracellular space] ⇌ pydxn p Pyridoxine [periplasm]. pydxn e⇌pydxn p, no gene assigned.
- pydxn p Pyridoxine [periplasm] → pydxn c Pyridoxine [cytosol]. pydxn p→pydxn c, no gene assigned.
- LPS2 VL e Periplasmic lipopolysaccharide group O:2 with a very long O antigen polysaccharide [extracellular space] → LPS2_VL_e_Periplasmic lipopolysaccharide group O:2 with a very long O antigen polysaccharide_C2570H4392N2O1796P4 [outside]. LPS2 VL e⇌, no gene assigned.
- LPS9 VL e Periplasmic lipopolysaccharide group O:9 with a very long O antigen polysaccharide [extracellular space] → LPS9_VL_e_Periplasmic lipopolysaccharide group O:9 with a very long O antigen polysaccharide_C2570H4392N2O1796P4 [outside]. LPS9 VL e⇌, no gene assigned.
- ppa e Propionate (n-C3:0) [extracellular space] → ppa c Propionate (n-C3:0) [cytosol]. ppa e→ppa c, no gene assigned.
- LPS55 L p Periplasmic lipopolysaccharide group O:55 with a long O antigen polysaccharide [periplasm] → LPS55__L_p_Periplasmic lipopolysaccharide group O:55 with a long O antigen polysaccharide_C870H1542N52O546P4 [outside]. LPS55 L p⇌, no gene assigned.
- feroxE p Ferrioxamine-E [periplasm] ⇌ feroxE c Ferrioxamine-E [cytosol]. feroxE p⇌feroxE c, no gene assigned.
- akg c 2-Oxoglutarate [cytosol] ⇌ akg h 2-Oxoglutarate [chloroplast]. akg c⇌akg h, no gene assigned.
- LPS45 VL e Periplasmic lipopolysaccharide group O:45 with a very long O antigen polysaccharide [extracellular space] → LPS45_VL_e_Periplasmic lipopolysaccharide group O:45 with a very long O antigen polysaccharide_C3970H6892N102O2996P4 [outside]. LPS45 VL e⇌, no gene assigned.
- nadp c Nicotinamide adenine dinucleotide phosphate [cytosol] ⇌ nadp h Nicotinamide adenine dinucleotide phosphate [chloroplast]. nadp c⇌nadp h, no gene assigned.
- metsox S L e L-Methionine Sulfoxide [extracellular space] → metsox_S__L_e_L-Methionine Sulfoxide_C5H11NO3S [outside]. metsox S L e⇌, no gene assigned.
- LPS63 VL e Periplasmic lipopolysaccharide group O:63 with a very long O antigen polysaccharide [extracellular space] → LPS63_VL_e_Periplasmic lipopolysaccharide group O:63 with a very long O antigen polysaccharide_C3770H6692N302O2496P4 [outside]. LPS63 VL e⇌, no gene assigned.
- mqn4 c Menaquinone4 [cytosol] ⇌ mqn4 m Menaquinone4 [mitochondria]. mqn4 c⇌mqn4 m, no gene assigned.
- glyc3p e Glycerol 3-phosphate [extracellular space] → glyc3p_e_Glycerol 3-phosphate_C3H7O6P [outside]. glyc3p_e⇌, no gene assigned.
- LPS21 VL e Extracellular lipopolysaccharide group O:21 with a very long O antigen polysaccharide [extracellular space] → LPS21_VL_e_Extracellular lipopolysaccharide group O:21 with a very long O antigen polysaccharide_C3770H6692N302O2596P4 [outside]. LPS21 VL e⇌, no gene assigned.
- no e Nitric oxide [extracellular space] → no_e_Nitric oxide_NO [outside]. no_e⇌, no gene assigned.
- 12dgr140 p 1,2-Diacyl-sn-glycerol (ditetradecanoyl, n-C14:0) [periplasm] → 12dgr140 c 1,2-Diacyl-sn-glycerol (ditetradecanoyl, n-C14:0) [cytosol]. 12dgr140 p→12dgr140 c, no gene assigned.
- dca e Decanoate (n-C10:0) [extracellular space] → dca_e_Decanoate (n-C10:0)_C10H19O2 [outside]. dca_e⇌, no gene assigned.
- arachd e Arachidonic acid [extracellular space] ⇌ arachd_e_Arachidonic acid_C20H31O2 [outside]. arachd_e⇌, no gene assigned.
- xolest 16 0 c (chole)sterol ester [cytosol] → xolest 16 0 e (chole)sterol ester [extracellular space]. xolest 16 0 c→xolest 16 0 e, no gene assigned.
- dag pf 18 1 20 4 c Diacylglycerol(plasmodium,C18:1,C20:4) [cytosol] ⇌ dag pf 18 1 20 4 g Diacylglycerol(plasmodium,C18:1,C20:4) [golgi apparatus]. dag pf 18 1 20 4 c⇌dag pf 18 1 20 4 g, no gene assigned.
- minohp e Myo-Inositol hexakisphosphate [extracellular space] → minohp p Myo-Inositol hexakisphosphate [periplasm]. minohp e→minohp p, no gene assigned.
- thm e Thiamin [extracellular space] ⇌ thm c Thiamin [cytosol]. thm e⇌thm c, no gene assigned.
- 12dgr180 p 1,2-Diacyl-sn-glycerol (dioctadecanoyl, n-C18:0) [periplasm] → 12dgr180 c 1,2-Diacyl-sn-glycerol (dioctadecanoyl, n-C18:0) [cytosol]. 12dgr180 p→12dgr180 c, no gene assigned.
- LPS9 ST e Periplasmic lipopolysaccharide group O:9 with a short O antigen polysaccharide [extracellular space] → LPS9_ST_e_Periplasmic lipopolysaccharide group O:9 with a short O antigen polysaccharide_C290H497N2O181P4 [outside]. LPS9 ST e⇌, no gene assigned.
- ser L c L-Serine [cytosol] ⇌ ser L h L-Serine [chloroplast]. ser L c⇌ser L h, no gene assigned.
- LPS52 VL e Extracellular lipopolysaccharide group O:52 with a very long O antigen polysaccharide [extracellular space] → LPS52_VL_e_Extracellular lipopolysaccharide group O:52 with a very long O antigen polysaccharide_C3470H6192N202O2496P4 [outside]. LPS52 VL e⇌, no gene assigned.
- dag pf 18 0 20 4 c Diacylglycerol(plasmodium,C18:0,C20:4) [cytosol] ⇌ dag pf 18 0 20 4 g Diacylglycerol(plasmodium,C18:0,C20:4) [golgi apparatus]. dag pf 18 0 20 4 c⇌dag pf 18 0 20 4 g, no gene assigned.
- dag pf 18 2 16 0 c Diacylglycerol(plasmodium,C18:2,C16:0) [cytosol] ⇌ dag pf 18 2 16 0 g Diacylglycerol(plasmodium,C18:2,C16:0) [golgi apparatus]. dag pf 18 2 16 0 c⇌dag pf 18 2 16 0 g, no gene assigned.
- LPS1 3 19 VL e Periplasmic lipopolysaccharide group O:1 3 19 with a very long O antigen polysaccharide [extracellular space] → LPS1_3_19_VL_e_Periplasmic lipopolysaccharide group O:1 3 19 with a very long O antigen polysaccharide_C1970H3392N2O1496P4 [outside]. LPS1 3 19 VL e⇌, no gene assigned.
- halipa e Hepta-acylated KDO(2)-lipid (A) [extracellular space] → halipa_e_Hepta-acylated KDO(2)-lipid (A)_C126H226N2O40P2 [outside]. halipa_e⇌, no gene assigned.
- octdp c All-trans-Octaprenyl diphosphate [cytosol] ⇌ octdp m All-trans-Octaprenyl diphosphate [mitochondria]. octdp c⇌octdp m, no gene assigned.
- dag pf 18 1 16 0 c Diacylglycerol(plasmodium,C18:1,C16:0) [cytosol] ⇌ dag pf 18 1 16 0 g Diacylglycerol(plasmodium,C18:1,C16:0) [golgi apparatus]. dag pf 18 1 16 0 c⇌dag pf 18 1 16 0 g, no gene assigned.
- LPS18 VL e Extracellular lipopolysaccharide group O:18 with a very long O antigen polysaccharide [extracellular space] → LPS18_VL_e_Extracellular lipopolysaccharide group O:18 with a very long O antigen polysaccharide_C2770H4992N102O2096P4 [outside]. LPS18 VL e⇌, no gene assigned.
- LPS6 14 L e Extracellular lipopolysaccharide group O:6 14 with a long O antigen polysaccharide [extracellular space] → LPS6_14__L_e_Extracellular lipopolysaccharide group O:6 14 with a long O antigen polysaccharide_C820H1467N27O596P4 [outside]. LPS6 14 L e⇌, no gene assigned.
- LPS39 VL e Periplasmic lipopolysaccharide group O:39 with a very long O antigen polysaccharide [extracellular space] → LPS39_VL_e_Periplasmic lipopolysaccharide group O:39 with a very long O antigen polysaccharide_C2970H5292N202O1896P4 [outside]. LPS39 VL e⇌, no gene assigned.
- ppa e Propionate (n-C3:0) [extracellular space] → ppa_e_Propionate (n-C3:0)_C3H5O2 [outside]. ppa_e⇌, no gene assigned.
- glyc2p e Glycerol 2-phosphate [extracellular space] → glyc2p_e_Glycerol 2-phosphate_C3H7O6P [outside]. glyc2p_e⇌, no gene assigned.
- cys D p D-Cysteine [periplasm] + atp c ATP C10H12N5O13P3 [cytosol] + h2o c H2O H2O [cytosol] → pi c Phosphate [cytosol] + adp c ADP C10H12N5O10P2 [cytosol] + h c H+ [cytosol] + cys D c D-Cysteine [cytosol]. atp c+h2o c+cys D p→adp c+cys D c+h c+pi c, no gene assigned.
- LPS35 VL e Extracellular lipopolysaccharide group O:35 with a very long O antigen polysaccharide [extracellular space] → LPS35_VL_e_Extracellular lipopolysaccharide group O:35 with a very long O antigen polysaccharide_C3370H6092N102O2196P4 [outside]. LPS35 VL e⇌, no gene assigned.
- dtmp e DTMP C10H13N2O8P [extracellular space] → dtmp_e_DTMP C10H13N2O8P_C10H13N2O8P [outside]. dtmp_e⇌, no gene assigned.
- nh4 e Ammonium [extracellular space] ⇌ nh4 c Ammonium [cytosol]. nh4 e⇌nh4 c, encoded by WP_004572853.
- nh4 c Ammonium [cytosol] ⇌ nh4 m Ammonium [mitochondria]. nh4 c⇌nh4 m, no gene assigned.
- cpppg3 c Coproporphyrinogen III [cytosol] ⇌ cpppg3 h Coproporphyrinogen III [chloroplast]. cpppg3 c⇌cpppg3 h, no gene assigned.
- pe pf 16 0 18 2 r Phosphatidyl ethanolamine(plasmodium,C16:0,C18:2) [endoplasmic reticulum] ⇌ pe pf 16 0 18 2 c Phosphatidyl ethanolamine(plasmodium,C16:0,C18:2) [cytosol]. pe pf 16 0 18 2 r⇌pe pf 16 0 18 2 c, no gene assigned.
- LPS4 L e Periplasmic lipopolysaccharide group O:XX with a long O antigen polysaccharide [extracellular space] → LPS4__L_e_Periplasmic lipopolysaccharide group O:XX with a long O antigen polysaccharide_C770H1317N2O521P4 [outside]. LPS4 L e⇌, no gene assigned.
- acgam c N-Acetyl-D-glucosamine [cytosol] ⇌ acgam e N-Acetyl-D-glucosamine [extracellular space]. acgam c⇌acgam e, no gene assigned.
- crm pf 18 1 18 0 g N-(octadecanoyl)-sphing-4-enine [golgi apparatus] ⇌ crm pf 18 1 18 0 c N-(octadecanoyl)-sphing-4-enine [cytosol]. crm pf 18 1 18 0 g⇌crm pf 18 1 18 0 c, no gene assigned.
- LPS9 46 27 VL p Periplasmic lipopolysaccharide group O:9 46 27 with a very long O antigen polysaccharide [periplasm] → LPS9_46_27_VL_p_Periplasmic lipopolysaccharide group O:9 46 27 with a very long O antigen polysaccharide_C2570H4392N2O1796P4 [outside]. LPS9 46 27 VL p⇌, no gene assigned.
- LPS56 VL p Periplasmic lipopolysaccharide group O:56 with a very long O antigen polysaccharide [periplasm] → LPS56_VL_p_Periplasmic lipopolysaccharide group O:56 with a very long O antigen polysaccharide_C3170H5792N302O1796P4 [outside]. LPS56 VL p⇌, no gene assigned.
- LPS2 L e Extracellular lipopolysaccharide group O:2 with a long O antigen polysaccharide [extracellular space] → LPS2__L_e_Extracellular lipopolysaccharide group O:2 with a long O antigen polysaccharide_C770H1317N2O521P4 [outside]. LPS2 L e⇌, no gene assigned.
- no3 m Nitrate [mitochondria] ⇌ no3 c Nitrate [cytosol]. no3 m⇌no3 c, no gene assigned.
- melib e Melibiose C12H22O11 [extracellular space] → melib_e_Melibiose C12H22O11_C12H22O11 [outside]. melib_e⇌, no gene assigned.
- dms e Dimethyl sulfide [extracellular space] → dms_e_Dimethyl sulfide_C2H6S [outside]. dms_e⇌, no gene assigned.
- dol12manp c Dolichylphosphate(12subunits)D-mannose [cytosol] → dol12manp r Dolichylphosphate(12subunits)D-mannose [endoplasmic reticulum]. dol12manp c→dol12manp r, no gene assigned.
- LPS7 L e Extracellular lipopolysaccharide group O:7 with a long O antigen polysaccharide [extracellular space] → LPS7__L_e_Extracellular lipopolysaccharide group O:7 with a long O antigen polysaccharide_C820H1467N27O596P4 [outside]. LPS7 L e⇌, no gene assigned.
- dag pf 18 2 18 0 c Diacylglycerol(plasmodium,C18:2,C18:0) [cytosol] ⇌ dag pf 18 2 18 0 g Diacylglycerol(plasmodium,C18:2,C18:0) [golgi apparatus]. dag pf 18 2 18 0 c⇌dag pf 18 2 18 0 g, no gene assigned.
- pchol pf 16 0 18 0 c Phosphatidyl choline(plasmodium,C16:0,C18:0) [cytosol] ⇌ pchol pf 16 0 18 0 g Phosphatidyl choline(plasmodium,C16:0,C18:0) [golgi apparatus]. pchol pf 16 0 18 0 c⇌pchol pf 16 0 18 0 g, no gene assigned.
- LPS67 e Lipopolysaccharide O:67: Lipid A - [galactose-(beta1->3)-galactofuranose-(alpha1->3)] 20 [extracellular space] → LPS67_e_Lipopolysaccharide O:67: Lipid A - [galactose-(beta1->3)-galactofuranose-(alpha1->3)] 20 _C296H523N2O201P4 [outside]. LPS67_e⇌, no gene assigned.
- udcpo4min p Undecaprenyl diphosphate galactose-rhamnose-mannose min [periplasm] → udcpo4min e Undecaprenyl diphosphate galactose-rhamnose-mannose min [extracellular space]. udcpo4min p→udcpo4min e, no gene assigned.
- udcpo4min e Undecaprenyl diphosphate galactose-rhamnose-mannose min [extracellular space] → udcpo4min_e_Undecaprenyl diphosphate galactose-rhamnose-mannose min_C73H122O21P2 [outside]. udcpo4min_e⇌, no gene assigned.
- glyb e Glycine betaine [extracellular space] → glyb_e_Glycine betaine_C5H11NO2 [outside]. glyb_e⇌, no gene assigned.
- nadph h Nicotinamide adenine dinucleotide phosphate - reduced [chloroplast] ⇌ nadph c Nicotinamide adenine dinucleotide phosphate - reduced [cytosol]. nadph h⇌nadph c, no gene assigned.
- LPS4 ST e Extracellular lipopolysaccharide group O:XX with a short O antigen polysaccharide [extracellular space] → LPS4_ST_e_Extracellular lipopolysaccharide group O:XX with a short O antigen polysaccharide_C290H497N2O181P4 [outside]. LPS4 ST e⇌, no gene assigned.
- dpcoa h Dephospho-CoA [chloroplast] ⇌ dpcoa c Dephospho-CoA [cytosol]. dpcoa h⇌dpcoa c, no gene assigned.
- sucr e Sucrose C12H22O11 [extracellular space] → sucr_e_Sucrose C12H22O11_C12H22O11 [outside]. sucr_e⇌, no gene assigned.
- LPS2 ST e Periplasmic lipopolysaccharide group O:2 with a short O antigen polysaccharide [extracellular space] → LPS2_ST_e_Periplasmic lipopolysaccharide group O:2 with a short O antigen polysaccharide_C290H497N2O181P4 [outside]. LPS2 ST e⇌, no gene assigned.
- 23cgmp e 2',3'-Cyclic GMP [extracellular space] → 23cgmp_e_2',3'-Cyclic GMP_C10H11N5O7P [outside]. 23cgmp_e⇌, no gene assigned.
- 2pg e D-Glycerate 2-phosphate [extracellular space] → 2pg_e_D-Glycerate 2-phosphate_C3H4O7P [outside]. 2pg_e⇌, no gene assigned.
- 4pyrdx c 4-Pyridoxate [cytosol] + atp c ATP C10H12N5O13P3 [cytosol] + h2o c H2O H2O [cytosol] → pi c Phosphate [cytosol] + adp c ADP C10H12N5O10P2 [cytosol] + h c H+ [cytosol] + 4pyrdx e 4-Pyridoxate [extracellular space]. atp c+h2o c+4pyrdx c→adp c+h c+pi c+4pyrdx e, no gene assigned.
- pchol pf 18 1 18 1 c Phosphatidyl choline(plasmodium,C18:1,C18:1) [cytosol] ⇌ pchol pf 18 1 18 1 g Phosphatidyl choline(plasmodium,C18:1,C18:1) [golgi apparatus]. pchol pf 18 1 18 1 c⇌pchol pf 18 1 18 1 g, no gene assigned.
- LPS55 VL p Periplasmic lipopolysaccharide group O:55 with a very long O antigen polysaccharide [periplasm] → LPS55_VL_p_Periplasmic lipopolysaccharide group O:55 with a very long O antigen polysaccharide_C2970H5292N202O1896P4 [outside]. LPS55 VL p⇌, no gene assigned.
- h2o e H2O H2O [extracellular space] ⇌ h2o c H2O H2O [cytosol]. h2o e⇌h2o c, encoded by WP_004572853.
- udcpo4 p Undecaprenyl diphosphate galactose-rhamnose-mannose-abequose [periplasm] → udcpo4 e Undecaprenyl diphosphate galactose-rhamnose-mannose-abequose [extracellular space]. udcpo4 p⇌udcpo4 e, no gene assigned. Closed in the default model.
- udcpo4 e Undecaprenyl diphosphate galactose-rhamnose-mannose-abequose [extracellular space] → udcpo4_e_Undecaprenyl diphosphate galactose-rhamnose-mannose-abequose_C79H132O24P2 [outside]. udcpo4_e⇌, no gene assigned.
- n2o e Nitrous oxide [extracellular space] → n2o_e_Nitrous oxide_N2O [outside]. n2o_e⇌, no gene assigned.
- LPS60 VL e Extracellular lipopolysaccharide group O:60 with a very long O antigen polysaccharide [extracellular space] → LPS60_VL_e_Extracellular lipopolysaccharide group O:60 with a very long O antigen polysaccharide_C2870H5192N202O1996P4 [outside]. LPS60 VL e⇌, no gene assigned.
- gly h Glycine [chloroplast] ⇌ gly c Glycine [cytosol]. gly h⇌gly c, no gene assigned.
- gly c Glycine [cytosol] ⇌ gly m Glycine [mitochondria]. gly c⇌gly m, no gene assigned.
- LPS62 VL e Periplasmic lipopolysaccharide group O:62 with a very long O antigen polysaccharide [extracellular space] → LPS62_VL_e_Periplasmic lipopolysaccharide group O:62 with a very long O antigen polysaccharide_C3570H6092N202O2396P4 [outside]. LPS62 VL e⇌, no gene assigned.

Subsystem: Transport